One subsystem of 380_genome (pavan-kumar-s/community_modelling), a genome-scale metabolic model of an organism or community that the file does not name: 11 reactions and 11 genes.

- ATP + PRPP => PPi + H+ + Phosphoribosyl-ATP in the cytosol. 1-(5-phospho-D-ribosyl)-ATP:diphosphate phospho-alpha-D-ribosyl-transferase (EC 2.4.2.17), encoded by NODE_4_314066_313431.
- H2O + Phosphoribosyl-ATP => PPi + 2 H+ + Phosphoribosyl-AMP in the cytosol. Phosphoribosyl-ATP pyrophosphohydrolase (EC 3.6.1.31), encoded by NODE_4_310819_310226.
- H2O + Phosphoribosyl-AMP <=> phosphoribosylformiminoaicar-phosphate in the cytosol. 1-(5-phospho-D-ribosyl)-AMP 1,6-hydrolase (EC 3.5.4.19), encoded by NODE_4_310789_310214.
- H+ + phosphoribosylformiminoaicar-phosphate <=> phosphoribulosylformimino-AICAR-phosphate in the cytosol. N-(5'-Phospho-D-ribosylformimino)-5-amino-1- (5''-phospho-D-ribosyl)-4-imidazolecarboxamide ketol-isomerase (EC 5.3.1.16), encoded by NODE_3_421778_422518.
- 2 H+ + L-Glutamate + D-erythro-imidazol-glycerol-phosphate + AICAR <=> L-Glutamine + phosphoribulosylformimino-AICAR-phosphate in the cytosol. Imidazole-glycerol-3-phosphate synthase (EC 4.3.2.10), encoded by NODE_18_23819_23061 and NODE_18_24439_23831.
- H2O + L-histidinol-phosphate => Phosphate + L-Histidinol in the cytosol. L-Histidinol-phosphate phosphohydrolase (EC 3.1.3.15), encoded by NODE_7_73395_74204.
- H2O + 2 NAD + L-Histidinol => 3 H+ + 2 NADH + L-Histidine in the cytosol. L-Histidinol:NAD+ oxidoreductase (EC 1.1.1.23), encoded by NODE_26_14979_16232 or NODE_4_313419_312139.
- NAD + L-Histidinol <=> H+ + NADH + L-Histidinal in the cytosol. L-Histidinol:NAD+ oxidoreductase (EC 1.1.1.23), encoded by NODE_26_14979_16232 or NODE_4_313419_312139.
- H2O + NAD + L-Histidinal => 2 H+ + NADH + L-Histidine in the cytosol. L-Histidinal:NAD+ oxidoreductase (EC 1.1.1.23), encoded by NODE_26_14979_16232 or NODE_4_313419_312139.
- 2-Oxoglutarate + L-histidinol-phosphate <=> L-Glutamate + imidazole acetol-phosphate in the cytosol. 5-Amino-2-oxopentanoate:2-oxoglutarate aminotransferase (EC 2.6.1.9), encoded by NODE_4_43903_44919.
- D-erythro-imidazol-glycerol-phosphate => H2O + imidazole acetol-phosphate in the cytosol. D-erythro-1-(Imidazol-4-yl)glycerol 3-phosphate hydro-lyase (EC 4.2.1.19), encoded by NODE_4_312099_311512.

Genes: NODE_4_314066_313431, NODE_26_14979_16232, NODE_4_313419_312139, NODE_7_73395_74204, NODE_4_43903_44919, NODE_4_312099_311512, NODE_4_310819_310226, NODE_4_310789_310214, NODE_18_23819_23061, NODE_18_24439_23831, NODE_3_421778_422518

Subsystem: L-histidine biosynthesis